Cardiolipin Biosynthesis CL(12:0/12:0/i-12:0/i-15:0) (SMP0263662)

Organism: Mus musculus
Category: Metabolite Pathway / Metabolic

Description:
Cardiolipin (CL) is an important component of the inner mitochondrial membrane where it constitutes about 20% of the total lipid composition. It is essential for the optimal function of numerous enzymes that are involved in mitochondrial energy metabolism (Wikipedia). Cardiolipin biosynthesis occurs mainly in the mitochondria, but there also exists an alternative synthesis route for CDP-diacylglycerol that takes place in the endoplasmic reticulum. This second route may supplement this pathway. All membrane-localized enzymes are coloured dark green in the image. First, dihydroxyacetone phosphate (or glycerone phosphate) from glycolysis is used by the cytosolic enzyme glycerol-3-phosphate dehydrogenase [NAD(+)] to synthesize sn-glycerol 3-phosphate. Second, the mitochondrial outer membrane enzyme glycerol-3-phosphate acyltransferase esterifies an acyl-group to the sn-1 position of sn-glycerol 3-phosphate to form 1-acyl-sn-glycerol 3-phosphate (lysophosphatidic acid or LPA). Third, the enzyme 1-acyl-sn-glycerol-3-phosphate acyltransferase converts LPA into phosphatidic acid (PA or 1,2-diacyl-sn-glycerol 3-phosphate) by esterifying an acyl-group to the sn-2 position of the glycerol backbone. PA is then transferred to the inner mitochondrial membrane to continue cardiolipin synthesis. Fourth, magnesium-dependent phosphatidate cytidylyltransferase catalyzes the conversion of PA into CDP-diacylglycerol. Fifth, CDP-diacylglycerol--glycerol-3-phosphate 3-phosphatidyltransferase synthesizes phosphatidylglycerophosphate (PGP). Sixth, phosphatidylglycerophosphatase and protein-tyrosine phosphatase dephosphorylates PGP to form phosphatidylglycerol (PG). Last, cardiolipin synthase catalyzes the synthesis of cardiolipin by transferring a phosphatidyl group from a second CDP-diacylglycerol to PG. It requires a divalent metal cation cofactor.

References:
PMID 3027100, PMID 3755721, PMID 3015943, PMID 1721057, PMID 16682971, PMID 16141072